nucleotide metabolism in Arabidopsis thaliana
Subsystem of Arnold2014_WT_cold_Loopless_Cyclic_Nmin (HAHerrmann/FluxSamplingCol0Fum2), a genome-scale metabolic model of Arabidopsis thaliana. It holds 20 reactions and 21 genes.

1. adenylate kinase (AMPK_c), EC 2.7.4.3
   Adenosine 5-phosphate + ATP -> 2 ADP  (cytosol)
   Genes: ADK [AT2G37250] or AT5G50370 or ADK1 [AT5G63400] Closed in the default model.

2. adenylate kinase (AMPK_h), EC 2.7.4.3
   ATP + Adenosine 5-phosphate -> 2 ADP  (chloroplast)
   Genes: AT5G35170 or ADK [AT2G37250] or AMK2 [AT5G47840] Closed in the default model.

3. Nucleoside-diphosphate kinase (GDPK_h), EC 2.7.4.6
   ATP + Guanosine diphosphate -> H+, proton + Guanosine triphosphate + ADP  (chloroplast)
   Genes: 6*(NDPK1 [AT4G09320] or NDPK2 [AT5G63310])
   Evidence: PMID 18823588 Closed in the default model.

4. guanylate kinase (GMPK_c), EC 2.7.4.8
   H+, proton + ATP + Guanosine 5-phosphate -> ADP + Guanosine diphosphate  (cytosol)
   Genes: GK-1 [AT2G41880] or AGK2 [AT3G57550]

5. Ribonucleoside-diphosphate reductase (GDPR_c), EC 1.17.4.1
   Guanosine diphosphate + Reduced thioredoxin -> H2O, water + Oxidized thioredoxin + 2-Deoxyguanosine 5-diphosphate  (cytosol)
   Genes: 2*(RNR1 [AT2G21790]) and 2*(RNR2A [AT3G23580] or TSO2 [AT3G27060])

6. Nucleoside-triphosphatase (CTPP_c), EC 3.6.1.15
   H2O, water + Cytidine triphosphate -> Orthophosphate + Cytidine diphosphate  (cytosol)
   Genes: APY1 [AT3G04080]

7. Ribonucleoside-diphosphate reductase (CDPR_c), EC 1.17.4.1
   Cytidine diphosphate + Reduced thioredoxin -> H2O, water + Oxidized thioredoxin + 2-Deoxycytidine 5-diphosphate  (cytosol)
   Genes: 2*(RNR1 [AT2G21790]) and 2*(RNR2A [AT3G23580] or TSO2 [AT3G27060])

8. Deoxyuridine-triphosphatase (dUTPP_c), EC 3.6.1.23
   H2O, water + 2-Deoxyuridine 5-triphosphate -> Diphosphate, Pyrophosphate + 2-Deoxyuridine 5-monophosphate + 2 H+, proton  (cytosol)
   Genes: 3*(DUT1 [AT3G46940])

9. UMP/CMP kinase (NMPK_c), EC 2.7.4.14
   H+, proton + Uridine 5-phosphate + ATP -> ADP + Uridine diphosphate  (cytosol)
   Genes: PYR6 [AT5G26667] Closed in the default model.

10. Ribonucleoside-diphosphate reductase (UDPR_c), EC 1.17.4.1
   Uridine diphosphate + Reduced thioredoxin -> H2O, water + Oxidized thioredoxin + 2-Deoxyuridine 5-diphosphate  (cytosol)
   Genes: 2*(RNR1 [AT2G21790]) and 2*(RNR2A [AT3G23580] or TSO2 [AT3G27060])

11. Nucleoside-diphosphate kinase (dUDPK_c), EC 2.7.4.6
   ATP + 2-Deoxyuridine 5-diphosphate -> ADP + 2-Deoxyuridine 5-triphosphate  (cytosol)
   Genes: 6*(NDPK1 [AT4G09320] or NDPK2 [AT5G63310])
   Evidence: PMID 18823588

12. Nucleoside-diphosphate kinase (UDPK_c), EC 2.7.4.6
   Uridine diphosphate + ATP -> ADP + H+, proton + Uridine triphosphate  (cytosol)
   Genes: 6*(NDPK1 [AT4G09320] or NDPK2 [AT5G63310])
   Evidence: PMID 18823588

13. Ribonucleoside-diphosphate reductase (ADPR_c), EC 1.17.4.1
   Reduced thioredoxin + ADP + H+, proton -> H2O, water + 2-Deoxyadenosine 5-diphosphate + Oxidized thioredoxin  (cytosol)
   Genes: 2*(RNR1 [AT2G21790]) and 2*(RNR2A [AT3G23580] or TSO2 [AT3G27060])

14. Nucleoside-diphosphate kinase (dADPK_c), EC 2.7.4.6
   ATP + 2-Deoxyadenosine 5-diphosphate -> ADP + 2-Deoxyadenosine 5-triphosphate  (cytosol)
   Genes: 6*(NDPK1 [AT4G09320] or NDPK2 [AT5G63310])
   Evidence: PMID 18823588

15. Thymidine monophosphate kinase (dTMPK_c), EC 2.7.4.9
   2-Deoxythymidine 5-monophosphate + H+, proton + ATP -> 2-Deoxythymidine 5-diphosphate + ADP  (cytosol)
   Genes: ZEU1 [AT5G59440]

16. Nucleoside-diphosphate kinase (dTDPK_c), EC 2.7.4.6
   2-Deoxythymidine 5-diphosphate + ATP -> ADP + 2-Deoxythymidine 5-triphosphate  (cytosol)
   Genes: 6*(NDPK1 [AT4G09320] or NDPK2 [AT5G63310])
   Evidence: PMID 18823588

17. Thymidylate synthase (dTMPS_c), EC 2.1.1.45
   5,10-Methylenetetrahydrofolate + 2-Deoxyuridine 5-monophosphate -> Dihydrofolate + 2-Deoxythymidine 5-monophosphate  (cytosol)
   Genes: THY-1 [AT2G16370] or AT2G21550

18. Nucleoside-diphosphate kinase (dCDPK_c), EC 2.7.4.6
   ATP + 2-Deoxycytidine 5-diphosphate -> ADP + 2-Deoxycytidine 5-triphosphate  (cytosol)
   Genes: 6*(NDPK1 [AT4G09320] or NDPK2 [AT5G63310])
   Evidence: PMID 18823588

19. Nucleoside-diphosphate kinase (dGDPK_c), EC 2.7.4.6
   ATP + 2-Deoxyguanosine 5-diphosphate -> 2-Deoxyguanosine 5-triphosphate + ADP  (cytosol)
   Genes: 6*(NDPK1 [AT4G09320] or NDPK2 [AT5G63310])
   Evidence: PMID 18823588

20. Nucleoside-diphosphate kinase (GDPK_c), EC 2.7.4.6
   Guanosine diphosphate + ATP -> ADP + H+, proton + Guanosine triphosphate  (cytosol)
   Genes: 6*(NDPK1 [AT4G09320] or NDPK2 [AT5G63310])
   Evidence: PMID 18823588

Genes: ADK, AT5G50370, ADK1, AT5G35170, AMK2, GK-1, AGK2, PYR6, APY1, 2*, RNR1, RNR2A, TSO2, 3*, DUT1, THY-1, AT2G21550, ZEU1, 6*, NDPK1, NDPK2